AGORA2 Clostridium glycolicum ATCC 14880: Pyrimidine catabolism
Organism: Clostridium glycolicum ATCC 14880
17 reactions and 19 genes.

reaction | equation | compartment | EC | gene rule | PMID
Cytosine Deaminase | cytosine + H2O + H+ → Ammonium + uracil | cytosol | 3.5.4.1 | g.207085.CDS.2872 | -
Pyrimidine-Nucleoside Phosphorylase (Uracil) | phosphate + Uridine ⇌ alpha-D-Ribose 1-phosphate + uracil | cytosol | 2.4.2.2, 2.4.2.3 | g.207085.CDS.775 or g.207085.CDS.2015 | -
pyrimidine-nucleoside phosphorylase (cytosine) | cytosine + alpha-D-Ribose 1-phosphate → Cytidine + phosphate | cytosol | 2.4.2.2 | g.207085.CDS.775 or g.207085.CDS.2015 | -
Cytidine Deaminase | Cytidine + H2O + H+ → Ammonium + Uridine | cytosol | 3.5.4.5 | g.207085.CDS.1343 or (g.207085.CDS.2944 or g.207085.CDS.3515) | -
dCMP deaminase irreversible | dCMP + H2O + H+ → dUMP + Ammonium | cytosol | - | g.207085.CDS.3680 | -
5-Nucleotidase (dUMP) | dUMP + H2O → Deoxyuridine + phosphate | cytosol | 3.1.3.5, 3.1.3.89 | g.207085.CDS.732 | -
dCTP aminohydrolase (dUMP-forming) | dCTP + 2 H2O → dUMP + Ammonium + Diphosphate | cytosol | - | g.207085.CDS.1343 | -
Deoxycytidine Deaminase | Deoxycytidine + H2O + H+ → Deoxyuridine + Ammonium | cytosol | 3.5.4.5 | g.207085.CDS.1343 or (g.207085.CDS.3515 or g.207085.CDS.2944) | -
Dihydropyrimidinase (5, 6-Dihydrouracil) | 5,6-dihydrouracil + H2O → N-carbamoyl-beta-alaninate + H+ | cytosol | 3.5.2.2 | (g.207085.CDS.293 or g.207085.CDS.2011) or g.207085.CDS.2079 | -
B-Ureidopropionase | N-carbamoyl-beta-alaninate + H2O + 2 H+ → beta-alanine + CO2 + Ammonium | cytosol | 3.5.1.6 | g.207085.CDS.156 | -
Dihydropyrimidinase (Dihydrothymine) | 5,6-dihydrothymine + H2O → 3-Ureidoisobutyrate + H+ | cytosol | 3.5.2.2 | (g.207085.CDS.293 or g.207085.CDS.2011) or g.207085.CDS.2079 | -
Beta-Ureidopropionase (D-3-Amino-Isobutanoate Forming) | 3-Ureidoisobutyrate + H2O + 2 H+ → D-3-Amino-isobutanoate + CO2 + Ammonium | cytosol | - | g.207085.CDS.156 | -
Dihydrothymin Dehydrogenase (NADP) | 5,6-dihydrothymine + NADP+ ⇌ H+ + NADPH + Thymine | cytosol | 1.3.1.2 | g.207085.CDS.902 | -
dihydrouracil dehydrogenase (NADP) irreversible | 5,6-dihydrouracil + NADP+ → H+ + NADPH + uracil | cytosol | - | g.207085.CDS.902 | -
DUTP Diphosphatase | dUTP + H2O → dUMP + H+ + Diphosphate | cytosol | 3.6.1.-, 3.6.1.23, 3.6.1.9 | g.207085.CDS.2182 or (g.207085.CDS.2681 or g.207085.CDS.824) | -
5-Methylcytosine aminohydrolase | 5-Methylcytosine + H2O + H+ → Ammonium + Thymine | cytosol | 3.5.4.1 | g.207085.CDS.2872 | -
P1,P4-Bis(5-nucleosyl)-tetraphosphate nucleotidohydrolase | H2O + P1,P4-Bis(5-uridyl) tetraphosphate; UppppU ⇌ 2 H+ + UMP + UTP | cytosol | 3.6.1.17 | g.207085.CDS.2651 or g.207085.CDS.3838 or g.207085.CDS.2856 | -

Genes: g.207085.CDS.156, g.207085.CDS.2872, g.207085.CDS.1343, g.207085.CDS.2944, g.207085.CDS.3515, g.207085.CDS.3680, g.207085.CDS.293, g.207085.CDS.2011, g.207085.CDS.2079, g.207085.CDS.902, g.207085.CDS.2182, g.207085.CDS.2681, g.207085.CDS.824, g.207085.CDS.732, g.207085.CDS.775, g.207085.CDS.2015, g.207085.CDS.2651, g.207085.CDS.3838, g.207085.CDS.2856